One subsystem of AGORA2 Clostridium botulinum A str Hall, a genome-scale metabolic model of Clostridium botulinum A str Hall, version 2.01: 10 reactions and 2 genes.

1. isochorismate synthase, EC 5.4.99.6
   chorismate <=> Isochorismate  (cytosol)

2. 2 succinyl 6 hydroxy 2 4 cyclohexadiene 1 carboxylate synthase, EC 4.2.99.20, 2.2.1.9
   2-Oxoglutarate + H+ + Isochorismate <=> 2-Succinyl-6-hydroxy-2,4-cyclohexadiene-1-carboxylate + CO2 + Pyruvate  (cytosol)

3. O-succinylbenzoate-CoA synthase, EC 4.2.1.-
   2-Succinyl-6-hydroxy-2,4-cyclohexadiene-1-carboxylate => H2O + o-Succinylbenzoate  (cytosol)

4. o-succinylbenzoate-CoA ligase, EC 6.2.1.26
   ATP + CoA + o-Succinylbenzoate => AMP + Diphosphate + O-Succinylbenzoyl-CoA  (cytosol)

5. naphthoate synthase, EC 4.1.3.36
   O-Succinylbenzoyl-CoA => CoA + 1,4-Dihydroxy-2-naphthoate  (cytosol)

6. 1,4-dihydroxy-2-naphthoate octaprenyltransferase, EC 2.5.1.74
   1,4-Dihydroxy-2-naphthoate + H+ + all-trans-Octaprenyl diphosphate => 2-Demethylmenaquinol 8 + CO2 + Diphosphate  (cytosol)

7. S-adenosylmethione:2-demthylmenaquinone methyltransferase (menaquinone 7), reversed, EC 2.1.1.163
   S-Adenosyl-L-homocysteine + H+ + Menaquinone 7 => 2-Demethylmenaquinone 7 + S-Adenosyl-L-methionine  (cytosol)

8. 1,4-dihydroxy-2-naphthoate polyprenyltransferase, EC 2.5.1.74
   2-Demethylmenaquinone 7 + CO2 + NADH + Diphosphate => 1,4-Dihydroxy-2-naphthoate + all-trans-Heptaprenyl diphosphate + NAD+  (cytosol)

9. S-adenosylmethione:2-demthylmenaquinone methyltransferase (menaquinone 8)
   2-Demethylmenaquinone 8 + S-Adenosyl-L-methionine <=> S-Adenosyl-L-homocysteine + H+ + Menaquinone 8  (cytosol)
   Genes: 441771.6.741.peg

10. 2-heptaprenyl-1,4-naphthoquinone methyltransferase (EC 2.1.1.163), EC 2.1.1.-
   S-Adenosyl-L-methionine + Demethylphylloquinone <=> S-Adenosyl-L-homocysteine + H+ + phylloquinone  (cytosol)
   Genes: g.1489.peg.3382

Genes: 441771.6.741.peg, g.1489.peg.3382

Subsystem: Ubiquinone and other terpenoid-quinone biosynthesis